A KEGG organism pathway
Organism: Vreelandella olivaria (Prokaryotes > Bacteria > other Gammaproteobacteria > Vreelandella)
Genes are placed on KEGG's reference pathway by orthology. The organism may not use every step.

## Reaction sequence 1 (genes listed for only part of it)
1. L-Aspartate => 4-Phospho-L-aspartate. ATP + L-Aspartate <=> ADP + 4-Phospho-L-aspartate (R00480, EC 2.7.2.4). Catalysed by aspartate kinase: HORIV_11060.
2. 4-Phospho-L-aspartate => L-Aspartate 4-semialdehyde. L-Aspartate 4-semialdehyde + Orthophosphate + NADP+ <=> 4-Phospho-L-aspartate + NADPH + H+ (R02291, EC 1.2.1.11). Catalysed by aspartate-semialdehyde dehydrogenase: asd-1 (HORIV_31660).
3. L-Aspartate 4-semialdehyde => L-Homoserine. L-Homoserine + NAD+ <=> L-Aspartate 4-semialdehyde + NADH + H+ (R01773, EC 1.1.1.3). Catalysed by homoserine dehydrogenase: HORIV_06360. Alternatively: L-Homoserine + NADP+ <=> L-Aspartate 4-semialdehyde + NADPH + H+ (R01775, EC 1.1.1.3). Catalysed by homoserine dehydrogenase: HORIV_06360.
4. L-Homoserine => O-Succinyl-L-homoserine. Succinyl-CoA + L-Homoserine <=> CoA + O-Succinyl-L-homoserine (R01777, EC 2.3.1.46). Catalysed by homoserine O-acetyltransferase/O-succinyltransferase: HORIV_05070, HORIV_10290.
5. O-Succinyl-L-homoserine => L-Cystathionine. O-Succinyl-L-homoserine + L-Cysteine <=> L-Cystathionine + Succinate (R03260, EC 2.5.1.48). Catalysed by cystathionine gamma-synthase: HORIV_43320.
6. From the product of step 3: L-Homoserine => O-Phospho-L-homoserine. ATP + L-Homoserine <=> ADP + O-Phospho-L-homoserine (R01771, EC 2.7.1.39). Catalysed by homoserine kinase type II: thrB (HORIV_56800).
7. O-Phospho-L-homoserine => L-Cystathionine. Reaction R13363. No gene is listed for this step.
8. L-Cystathionine => L-Homocysteine. L-Cystathionine + H2O <=> L-Homocysteine + Ammonia + Pyruvate (R01286, EC 4.4.1.13). Catalysed by cysteine-S-conjugate beta-lyase: HORIV_05840.
9. L-Homocysteine => L-Methionine. 5-Methyltetrahydrofolate + L-Homocysteine <=> Tetrahydrofolate + L-Methionine (R00946, EC 2.1.1.13). Catalysed by 5-methyltetrahydrofolate--homocysteine methyltransferase: HORIV_36200, HORIV_36210. Alternatively: 5-Methyltetrahydropteroyltri-L-glutamate + L-Homocysteine <=> Tetrahydropteroyltri-L-glutamate + L-Methionine (R04405, EC 2.1.1.14). Catalysed by 5-methyltetrahydropteroyltriglutamate--homocysteine methyltransferase: metE (HORIV_55760).

## Reaction sequence 2 (genes listed for only part of it)
1. 5-Phospho-alpha-D-ribose 1-diphosphate => 1-(5-Phospho-D-ribosyl)-ATP. 1-(5-Phospho-D-ribosyl)-ATP + Diphosphate <=> ATP + 5-Phospho-alpha-D-ribose 1-diphosphate (R01071, EC 2.4.2.17). Catalysed by ATP phosphoribosyltransferase: hisG (HORIV_26220); ATP phosphoribosyltransferase regulatory subunit: HORIV_25520, HORIV_25530.
2. 1-(5-Phospho-D-ribosyl)-ATP => Phosphoribosyl-AMP. 1-(5-Phospho-D-ribosyl)-ATP + H2O <=> Phosphoribosyl-AMP + Diphosphate (R04035, EC 3.6.1.31). Catalysed by phosphoribosyl-ATP pyrophosphohydrolase: hisE (HORIV_55620).
3. Phosphoribosyl-AMP => 5-(5-Phospho-D-ribosylaminoformimino)-1-(5-phosphoribosyl)-imidazole-4-carboxamide. Phosphoribosyl-AMP + H2O <=> 5-(5-Phospho-D-ribosylaminoformimino)-1-(5-phosphoribosyl)-imidazole-4-carboxamide (R04037, EC 3.5.4.19). Catalysed by phosphoribosyl-AMP cyclohydrolase: HORIV_36320.
4. 5-(5-Phospho-D-ribosylaminoformimino)-1-(5-phosphoribosyl)-imidazole-4-carboxamide <=> N-(5'-Phospho-D-1'-ribulosylformimino)-5-amino-1-(5''-phospho-D-ribosyl)-4-imidazolecarboxamide (R04640, EC 5.3.1.16). Catalysed by phosphoribosylformimino-5-aminoimidazole carboxamide ribotide isomerase: hisA (HORIV_57210).
5. N-(5'-Phospho-D-1'-ribulosylformimino)-5-amino-1-(5''-phospho-D-ribosyl)-4-imidazolecarboxamide => D-erythro-1-(Imidazol-4-yl)glycerol 3-phosphate. N-(5'-Phospho-D-1'-ribulosylformimino)-5-amino-1-(5''-phospho-D-ribosyl)-4-imidazolecarboxamide + L-Glutamine <=> D-erythro-1-(Imidazol-4-yl)glycerol 3-phosphate + 1-(5'-Phosphoribosyl)-5-amino-4-imidazolecarboxamide + L-Glutamate (R04558, EC 4.3.2.10). Catalysed by imidazole glycerol-phosphate synthase subunit HisF: hisF1 (HORIV_57220); imidazole glycerol-phosphate synthase subunit HisH: hisH1 (HORIV_57200).
6. D-erythro-1-(Imidazol-4-yl)glycerol 3-phosphate => 3-(Imidazol-4-yl)-2-oxopropyl phosphate. D-erythro-1-(Imidazol-4-yl)glycerol 3-phosphate <=> 3-(Imidazol-4-yl)-2-oxopropyl phosphate + H2O (R03457, EC 4.2.1.19). Catalysed by imidazoleglycerol-phosphate dehydratase: HORIV_57190.
7. 3-(Imidazol-4-yl)-2-oxopropyl phosphate => L-Histidinol phosphate. L-Histidinol phosphate + 2-Oxoglutarate <=> 3-(Imidazol-4-yl)-2-oxopropyl phosphate + L-Glutamate (R03243, EC 2.6.1.9). Catalysed by histidinol-phosphate aminotransferase: HORIV_23210, HORIV_57350.
8. L-Histidinol phosphate => L-Histidinol. Reaction R03013. No gene is listed for this step.
9. L-Histidinol => L-Histidinal. L-Histidinol + NAD+ <=> L-Histidinal + NADH + H+ (R03012, EC 1.1.1.23). Catalysed by histidinol dehydrogenase: hisD (HORIV_26230).
10. L-Histidinal => L-Histidine. L-Histidinal + H2O + NAD+ <=> L-Histidine + NADH + H+ (R01163, EC 1.1.1.23). Catalysed by histidinol dehydrogenase: hisD.

## Reaction sequence 3
1. Chorismate => Anthranilate. Chorismate + Ammonia <=> Anthranilate + Pyruvate + H2O (R00985, EC 4.1.3.27). Catalysed by anthranilate synthase component I: HORIV_28160; anthranilate synthase component II: trpG (HORIV_28150), HORIV_44410. Alternatively: Chorismate + L-Glutamine <=> Anthranilate + Pyruvate + L-Glutamate (R00986, EC 4.1.3.27). Catalysed by anthranilate synthase component I: HORIV_28160; anthranilate synthase component II: trpG, HORIV_44410.
2. Anthranilate => N-(5-Phospho-D-ribosyl)anthranilate. N-(5-Phospho-D-ribosyl)anthranilate + Diphosphate <=> Anthranilate + 5-Phospho-alpha-D-ribose 1-diphosphate (R01073, EC 2.4.2.18). Catalysed by anthranilate phosphoribosyltransferase: trpD (HORIV_44400).
3. N-(5-Phospho-D-ribosyl)anthranilate <=> 1-(2-Carboxyphenylamino)-1-deoxy-D-ribulose 5-phosphate (R03509, EC 5.3.1.24). Catalysed by phosphoribosylanthranilate isomerase: HORIV_31730.
4. 1-(2-Carboxyphenylamino)-1-deoxy-D-ribulose 5-phosphate => Indoleglycerol phosphate. 1-(2-Carboxyphenylamino)-1-deoxy-D-ribulose 5-phosphate <=> Indoleglycerol phosphate + CO2 + H2O (R03508, EC 4.1.1.48). Catalysed by indole-3-glycerol phosphate synthase: HORIV_44380.
5. Indoleglycerol phosphate => L-Tryptophan. L-Serine + Indoleglycerol phosphate <=> L-Tryptophan + D-Glyceraldehyde 3-phosphate + H2O (R02722, EC 4.2.1.20). Catalysed by tryptophan synthase alpha chain: HORIV_31770, HORIV_47440; tryptophan synthase beta chain: HORIV_31740.

## Reaction sequence 4
1. L-Glutamate => N-Acetyl-L-glutamate. Acetyl-CoA + L-Glutamate <=> CoA + N-Acetyl-L-glutamate (R00259, EC 2.3.1.1). Catalysed by glutamate N-acetyltransferase / amino-acid N-acetyltransferase: argJ (HORIV_26780); amino-acid N-acetyltransferase: HORIV_11510; N-acetylglutamate synthase: HORIV_47190.
2. N-Acetyl-L-glutamate => N-Acetyl-L-glutamate 5-phosphate. ATP + N-Acetyl-L-glutamate <=> ADP + N-Acetyl-L-glutamate 5-phosphate (R02649, EC 2.7.2.8). Catalysed by acetylglutamate kinase: argB (HORIV_06750).
3. N-Acetyl-L-glutamate 5-phosphate => N-Acetyl-L-glutamate 5-semialdehyde. N-Acetyl-L-glutamate 5-semialdehyde + Orthophosphate + NADP+ <=> N-Acetyl-L-glutamate 5-phosphate + NADPH + H+ (R03443, EC 1.2.1.38). Catalysed by N-acetyl-gamma-glutamyl-phosphate reductase: argC (HORIV_73520).
4. N-Acetyl-L-glutamate 5-semialdehyde => N-Acetylornithine. N-Acetylornithine + 2-Oxoglutarate <=> N-Acetyl-L-glutamate 5-semialdehyde + L-Glutamate (R02283, EC 2.6.1.11). Catalysed by acetylornithine/N-succinyldiaminopimelate aminotransferase: argD (HORIV_49550).
5. N-Acetylornithine => L-Ornithine. N-Acetylornithine + H2O <=> Acetate + L-Ornithine (R00669, EC 3.5.1.16). Catalysed by acetylornithine deacetylase: HORIV_03500, HORIV_69490. Alternatively: N-Acetylornithine + L-Glutamate <=> L-Ornithine + N-Acetyl-L-glutamate (R02282, EC 2.3.1.35). Catalysed by glutamate N-acetyltransferase / amino-acid N-acetyltransferase: argJ.

## Reaction sequence 5
1. Glycerone phosphate <=> D-Glyceraldehyde 3-phosphate. D-Glyceraldehyde 3-phosphate <=> Glycerone phosphate (R01015, EC 5.3.1.1). Catalysed by triosephosphate isomerase (TIM): tpiA (HORIV_04710).
2. D-Glyceraldehyde 3-phosphate <=> 3-Phospho-D-glyceroyl phosphate. D-Glyceraldehyde 3-phosphate + Orthophosphate + NAD+ <=> 3-Phospho-D-glyceroyl phosphate + NADH + H+ (R01061, EC 1.2.1.12). Catalysed by glyceraldehyde 3-phosphate dehydrogenase (phosphorylating): HORIV_38900, HORIV_41770.
3. 3-Phospho-D-glyceroyl phosphate <=> 3-Phospho-D-glycerate. ATP + 3-Phospho-D-glycerate <=> ADP + 3-Phospho-D-glyceroyl phosphate (R01512, EC 2.7.2.3). Catalysed by phosphoglycerate kinase: HORIV_05320, HORIV_05330.
4. 3-Phospho-D-glycerate <=> 2-Phospho-D-glycerate. 2-Phospho-D-glycerate <=> 3-Phospho-D-glycerate (R01518, EC 5.4.2.11). Catalysed by 2,3-bisphosphoglycerate-dependent phosphoglycerate mutase: HORIV_23020.
5. 2-Phospho-D-glycerate <=> Phosphoenolpyruvate. 2-Phospho-D-glycerate <=> Phosphoenolpyruvate + H2O (R00658, EC 4.2.1.11). Catalysed by enolase 1/2/3: HORIV_10900.
6. Phosphoenolpyruvate => Pyruvate. ATP + Pyruvate <=> ADP + Phosphoenolpyruvate (R00200, EC 2.7.1.40). Catalysed by pyruvate kinase: HORIV_53560.

## Reaction sequence 6
1. Oxaloacetate + Acetyl-CoA => Citrate. Citrate + CoA <=> Acetyl-CoA + H2O + Oxaloacetate (R00351, EC 2.3.3.1, 2.3.3.5). Catalysed by citrate synthase: gltA (HORIV_18680); 2-methylcitrate synthase: prpC (HORIV_44170).
2. Citrate => Isocitrate. Citrate <=> cis-Aconitate + H2O (R01325, EC 4.2.1.3). Catalysed by aconitate hydratase 2 / 2-methylisocitrate dehydratase: acnB (HORIV_32630); aconitate hydratase A / 2-methylisocitrate dehydratase: HORIV_57660, HORIV_57670. Then: Isocitrate <=> cis-Aconitate + H2O (R01900, EC 4.2.1.3). Catalysed by aconitate hydratase 2 / 2-methylisocitrate dehydratase: acnB; aconitate hydratase A / 2-methylisocitrate dehydratase: HORIV_57660, HORIV_57670. Alternatively: Citrate <=> Isocitrate (R01324, EC 4.2.1.3). Catalysed by aconitate hydratase 2 / 2-methylisocitrate dehydratase: acnB; aconitate hydratase A / 2-methylisocitrate dehydratase: HORIV_57660, HORIV_57670.
3. Isocitrate => 2-Oxoglutarate. Isocitrate + NADP+ <=> Oxalosuccinate + NADPH + H+ (R01899, EC 1.1.1.42). Catalysed by isocitrate dehydrogenase: HORIV_19600. Then: Oxalosuccinate <=> 2-Oxoglutarate + CO2 (R00268, EC 1.1.1.42). Catalysed by isocitrate dehydrogenase: HORIV_19600. Alternatively: Isocitrate + NADP+ <=> 2-Oxoglutarate + CO2 + NADPH + H+ (R00267, EC 1.1.1.42). Catalysed by isocitrate dehydrogenase: HORIV_19600. Alternatively: Isocitrate + NAD+ <=> 2-Oxoglutarate + CO2 + NADH + H+ (R00709, EC 1.1.1.41). Catalysed by isocitrate dehydrogenase (NAD+): HORIV_52240.

## Reaction sequence 7
1. L-Glutamate => L-Glutamyl 5-phosphate. ATP + L-Glutamate <=> ADP + L-Glutamyl 5-phosphate (R00239, EC 2.7.2.11). Catalysed by glutamate 5-kinase: proB (HORIV_03860).
2. L-Glutamyl 5-phosphate => L-Glutamate 5-semialdehyde. L-Glutamate 5-semialdehyde + Orthophosphate + NADP+ <=> L-Glutamyl 5-phosphate + NADPH + H+ (R03313, EC 1.2.1.41). Catalysed by glutamate-5-semialdehyde dehydrogenase: HORIV_39340.
3. L-Glutamate 5-semialdehyde => (S)-1-Pyrroline-5-carboxylate. L-Glutamate 5-semialdehyde <=> (S)-1-Pyrroline-5-carboxylate + H2O (R03314). Non-enzymatic.
4. (S)-1-Pyrroline-5-carboxylate => L-Proline. L-Proline + NADP+ <=> (S)-1-Pyrroline-5-carboxylate + NADPH + H+ (R01251, EC 1.5.1.2). Catalysed by pyrroline-5-carboxylate reductase: proC (HORIV_05110).

## Reaction sequence 8 (genes listed for only part of it)
1. L-Aspartate => 4-Phospho-L-aspartate. Reaction R00480 (HORIV_11060), as in step 1 of reaction sequence 1.
2. 4-Phospho-L-aspartate => L-Aspartate 4-semialdehyde. Reaction R02291 (asd-1), as in step 2 of reaction sequence 1.
3. L-Aspartate 4-semialdehyde => (2S,4S)-4-Hydroxy-2,3,4,5-tetrahydrodipicolinate. L-Aspartate 4-semialdehyde + Pyruvate <=> (2S,4S)-4-Hydroxy-2,3,4,5-tetrahydrodipicolinate + H2O (R10147, EC 4.3.3.7). Catalysed by 4-hydroxy-tetrahydrodipicolinate synthase: dapA4 (HORIV_03040), dapA_2 (HORIV_55180), dapA_3 (HORIV_62300).
4. (2S,4S)-4-Hydroxy-2,3,4,5-tetrahydrodipicolinate => 2,3,4,5-Tetrahydrodipicolinate. 2,3,4,5-Tetrahydrodipicolinate + NAD+ + H2O <=> (2S,4S)-4-Hydroxy-2,3,4,5-tetrahydrodipicolinate + NADH + H+ (R04198, EC 1.17.1.8). Catalysed by 4-hydroxy-tetrahydrodipicolinate reductase: dapB (HORIV_04560). Alternatively: 2,3,4,5-Tetrahydrodipicolinate + NADP+ + H2O <=> (2S,4S)-4-Hydroxy-2,3,4,5-tetrahydrodipicolinate + NADPH + H+ (R04199, EC 1.17.1.8). Catalysed by 4-hydroxy-tetrahydrodipicolinate reductase: dapB.
5. 2,3,4,5-Tetrahydrodipicolinate => N-Succinyl-2-L-amino-6-oxoheptanedioate. Succinyl-CoA + 2,3,4,5-Tetrahydrodipicolinate + H2O <=> CoA + N-Succinyl-2-L-amino-6-oxoheptanedioate (R04365, EC 2.3.1.117). Catalysed by 2,3,4,5-tetrahydropyridine-2,6-dicarboxylate N-succinyltransferase: HORIV_06980.
6. N-Succinyl-2-L-amino-6-oxoheptanedioate => N-Succinyl-LL-2,6-diaminoheptanedioate. N-Succinyl-LL-2,6-diaminoheptanedioate + 2-Oxoglutarate <=> N-Succinyl-2-L-amino-6-oxoheptanedioate + L-Glutamate (R04475, EC 2.6.1.17). Catalysed by acetylornithine/N-succinyldiaminopimelate aminotransferase: argD; N-succinyldiaminopimelate aminotransferase: HORIV_07010.
7. N-Succinyl-LL-2,6-diaminoheptanedioate => LL-2,6-Diaminoheptanedioate. Reaction R02734. No gene is listed for this step.
8. LL-2,6-Diaminoheptanedioate <=> meso-2,6-Diaminoheptanedioate (R02735, EC 5.1.1.7). Catalysed by diaminopimelate epimerase: HORIV_69910.
9. meso-2,6-Diaminoheptanedioate => L-Lysine. meso-2,6-Diaminoheptanedioate <=> L-Lysine + CO2 (R00451, EC 4.1.1.20). Catalysed by diaminopimelate decarboxylase: HORIV_69920.

## Reaction sequence 9 (genes listed for only part of it)
1. Pyruvate => (S)-2-Acetolactate. (S)-2-Acetolactate + CO2 <=> 2 Pyruvate (R00226, EC 2.2.1.6). Catalysed by acetolactate synthase I/II/III large subunit: HORIV_15280, HORIV_57400, HORIV_59940; acetolactate synthase I/III small subunit: ilvH (HORIV_57390).
2. (S)-2-Acetolactate => 3-Hydroxy-3-methyl-2-oxobutanoic acid. Reaction R05071. No gene is listed for this step.
3. 3-Hydroxy-3-methyl-2-oxobutanoic acid => (R)-2,3-Dihydroxy-3-methylbutanoate. Reaction R04440. No gene is listed for this step.
4. (R)-2,3-Dihydroxy-3-methylbutanoate => 3-Methyl-2-oxobutanoic acid. (R)-2,3-Dihydroxy-3-methylbutanoate <=> 3-Methyl-2-oxobutanoic acid + H2O (R04441, EC 4.2.1.9). Catalysed by dihydroxy-acid dehydratase: ilvD (HORIV_21830), HORIV_46530.
5. 3-Methyl-2-oxobutanoic acid <=> L-Valine. L-Valine + 2-Oxoglutarate <=> 3-Methyl-2-oxobutanoic acid + L-Glutamate (R01214, EC 2.6.1.42). Catalysed by branched-chain amino acid aminotransferase: HORIV_07930, HORIV_07940, HORIV_09840.
6. New starting compound: 2-Oxobutanoate => (S)-2-Aceto-2-hydroxybutanoate. Pyruvate + 2-Oxobutanoate <=> (S)-2-Aceto-2-hydroxybutanoate + CO2 (R08648, EC 2.2.1.6). Catalysed by acetolactate synthase I/II/III large subunit: HORIV_15280, HORIV_57400, HORIV_59940; acetolactate synthase I/III small subunit: ilvH.
7. (S)-2-Aceto-2-hydroxybutanoate => (R)-3-Hydroxy-3-methyl-2-oxopentanoate. Reaction R05069. No gene is listed for this step.
8. (R)-3-Hydroxy-3-methyl-2-oxopentanoate => (R)-2,3-Dihydroxy-3-methylpentanoate. Reaction R05068. No gene is listed for this step.
9. (R)-2,3-Dihydroxy-3-methylpentanoate => (S)-3-Methyl-2-oxopentanoic acid. (R)-2,3-Dihydroxy-3-methylpentanoate <=> (S)-3-Methyl-2-oxopentanoic acid + H2O (R05070, EC 4.2.1.9). Catalysed by dihydroxy-acid dehydratase: ilvD, HORIV_46530.
10. (S)-3-Methyl-2-oxopentanoic acid <=> L-Isoleucine. L-Isoleucine + 2-Oxoglutarate <=> (S)-3-Methyl-2-oxopentanoic acid + L-Glutamate (R02199, EC 2.6.1.42). Catalysed by branched-chain amino acid aminotransferase: HORIV_07930, HORIV_07940, HORIV_09840.

## Reaction sequence 10 (genes listed for only part of it)
1. Phosphoenolpyruvate + D-Erythrose 4-phosphate => 2-Dehydro-3-deoxy-D-arabino-heptonate 7-phosphate. Phosphoenolpyruvate + D-Erythrose 4-phosphate + H2O <=> 2-Dehydro-3-deoxy-D-arabino-heptonate 7-phosphate + Orthophosphate (R01826, EC 2.5.1.54). Catalysed by 3-deoxy-7-phosphoheptulonate synthase: HORIV_07590, aroF-1 (HORIV_27850).
2. 2-Dehydro-3-deoxy-D-arabino-heptonate 7-phosphate => 3-Dehydroquinate. 2-Dehydro-3-deoxy-D-arabino-heptonate 7-phosphate <=> 3-Dehydroquinate + Orthophosphate (R03083, EC 4.2.3.4). Catalysed by 3-dehydroquinate synthase: HORIV_10780.
3. 3-Dehydroquinate => 3-Dehydroshikimate. 3-Dehydroquinate <=> 3-Dehydroshikimate + H2O (R03084, EC 4.2.1.10). Catalysed by 3-dehydroquinate dehydratase II: aroQ (HORIV_71670).
4. 3-Dehydroshikimate => Shikimate. Shikimate + NADP+ <=> 3-Dehydroshikimate + NADPH + H+ (R02413, EC 1.1.1.25). Catalysed by shikimate dehydrogenase: HORIV_09290.
5. Shikimate => Shikimate 3-phosphate. ATP + Shikimate <=> ADP + Shikimate 3-phosphate (R02412, EC 2.7.1.71). Catalysed by shikimate kinase: HORIV_10760.
6. Shikimate 3-phosphate => 5-O-(1-Carboxyvinyl)-3-phosphoshikimate. Reaction R03460. No gene is listed for this step.
7. 5-O-(1-Carboxyvinyl)-3-phosphoshikimate => Chorismate. Reaction R01714. No gene is listed for this step.

## Reaction sequence 11 (genes listed for only part of it)
1. D-Fructose 6-phosphate + D-Glyceraldehyde 3-phosphate <=> D-Erythrose 4-phosphate + D-Xylulose 5-phosphate (R01067, EC 2.2.1.1). Catalysed by transketolase: HORIV_05370, HORIV_05380, HORIV_05390.
2. D-Erythrose 4-phosphate + D-Fructose 6-phosphate <=> Sedoheptulose 7-phosphate + D-Glyceraldehyde 3-phosphate. Sedoheptulose 7-phosphate + D-Glyceraldehyde 3-phosphate <=> D-Erythrose 4-phosphate + D-Fructose 6-phosphate (R08575, EC 2.2.1.2). Catalysed by transaldolase: tal (HORIV_18400).
3. Sedoheptulose 7-phosphate + D-Glyceraldehyde 3-phosphate <=> D-Ribose 5-phosphate + D-Xylulose 5-phosphate (R01641, EC 2.2.1.1). Catalysed by transketolase: HORIV_05370, HORIV_05380, HORIV_05390.
4. D-Xylulose 5-phosphate <=> D-Ribulose 5-phosphate. D-Ribulose 5-phosphate <=> D-Xylulose 5-phosphate (R01529, EC 5.1.3.1). Catalysed by ribulose-phosphate 3-epimerase: rpe (HORIV_44490).
5. D-Ribulose 5-phosphate <=> D-Ribose 5-phosphate. Reaction R01056. No gene is listed for this step.

## Reaction sequence 12 (genes listed for only part of it)
1. Pyruvate => (R)-2-Methylmalate. Reaction R07399. No gene is listed for this step.
2. (R)-2-Methylmalate => 2-Methylmaleate. (R)-2-Methylmalate <=> 2-Methylmaleate + H2O (R03896, EC 4.2.1.35). Catalysed by 3-isopropylmalate/(R)-2-methylmalate dehydratase large subunit: leuC (HORIV_08660); 3-isopropylmalate/(R)-2-methylmalate dehydratase small subunit: leuD_1 (HORIV_08670), leuD_2 (HORIV_31630).
3. 2-Methylmaleate => D-erythro-3-Methylmalate. 2-Methylmaleate + H2O <=> D-erythro-3-Methylmalate (R03898, EC 4.2.1.35). Catalysed by 3-isopropylmalate/(R)-2-methylmalate dehydratase large subunit: leuC; 3-isopropylmalate/(R)-2-methylmalate dehydratase small subunit: leuD_1, leuD_2.
4. D-erythro-3-Methylmalate => 2-Oxobutanoate. 2-Oxobutanoate + CO2 + NADH + H+ <=> D-erythro-3-Methylmalate + NAD+ (R00994, EC 1.1.1.85). Catalysed by 3-isopropylmalate dehydrogenase: HORIV_31640, HORIV_31650.

## Reaction sequence 13 (genes listed for only part of it)
1. L-Methionine => S-Adenosyl-L-methionine. Orthophosphate + Diphosphate + S-Adenosyl-L-methionine <=> ATP + L-Methionine + H2O (R00177, EC 2.5.1.6). Catalysed by S-adenosylmethionine synthetase: HORIV_05400.
2. S-Adenosyl-L-methionine => S-Adenosyl-L-homocysteine. Reaction R10404. No gene is listed for this step.
3. S-Adenosyl-L-homocysteine => S-Ribosyl-L-homocysteine. S-Adenosyl-L-homocysteine + H2O <=> S-Ribosyl-L-homocysteine + Adenine (R00194, EC 3.2.2.9). Catalysed by adenosylhomocysteine nucleosidase: mtnN (HORIV_37190).
4. S-Ribosyl-L-homocysteine => L-Homocysteine. S-Ribosyl-L-homocysteine <=> (S)-4,5-Dihydroxypentane-2,3-dione + L-Homocysteine (R01291, EC 4.4.1.21). Catalysed by S-ribosylhomocysteine lyase: luxS (HORIV_52350).
5. L-Homocysteine => L-Cystathionine. Reaction R10305. No gene is listed for this step.
6. L-Cystathionine => L-Cysteine. Reaction R01001. No gene is listed for this step.

## Reaction sequence 14 (genes listed for only part of it)
1. 3-Phospho-D-glycerate <=> 3-Phosphonooxypyruvate. 3-Phospho-D-glycerate + NAD+ <=> 3-Phosphonooxypyruvate + NADH + H+ (R01513, EC 1.1.1.95). Catalysed by D-3-phosphoglycerate dehydrogenase / 2-oxoglutarate reductase: HORIV_48380, serA (HORIV_68500).
2. 3-Phosphonooxypyruvate <=> O-Phospho-L-serine. Reaction R04173. No gene is listed for this step.
3. O-Phospho-L-serine => L-Serine. O-Phospho-L-serine + H2O <=> L-Serine + Orthophosphate (R00582, EC 3.1.3.3). Catalysed by phosphoserine phosphatase: HORIV_24540.

## Reaction sequence 15 (genes listed for only part of it)
1. D-Ribulose 5-phosphate + Formaldehyde <=> D-arabino-Hex-3-ulose 6-phosphate. Reaction R05338. No gene is listed for this step.
2. D-arabino-Hex-3-ulose 6-phosphate <=> D-Fructose 6-phosphate. Reaction R05339. No gene is listed for this step.
3. D-Fructose 6-phosphate <=> D-Fructose 1,6-bisphosphate. ATP + D-Fructose 6-phosphate <=> ADP + D-Fructose 1,6-bisphosphate (R00756, EC 2.7.1.11). Catalysed by ATP-dependent phosphofructokinase / diphosphate-dependent phosphofructokinase: pfp (HORIV_30300).
4. D-Fructose 1,6-bisphosphate <=> D-Glyceraldehyde 3-phosphate. D-Fructose 1,6-bisphosphate <=> Glycerone phosphate + D-Glyceraldehyde 3-phosphate (R01068, EC 4.1.2.13). Catalysed by fructose-bisphosphate aldolase, class II: HORIV_05300; fructose-bisphosphate aldolase, class I: fbaB (HORIV_61920).

## Further reactions
- N-Acetyl-L-citrulline => L-Citrulline. N-Acetyl-L-citrulline + H2O <=> Acetate + L-Citrulline (R09107, EC 3.5.1.16). Catalysed by acetylornithine deacetylase: HORIV_03500, HORIV_69490.
- L-Threonine => 2-Oxobutanoate. L-Threonine <=> 2-Oxobutanoate + Ammonia (R00996, EC 4.3.1.19). Catalysed by threonine dehydratase: HORIV_00400, HORIV_61640.
- Carbamoyl phosphate + L-Ornithine => L-Citrulline. Carbamoyl phosphate + L-Ornithine <=> Orthophosphate + L-Citrulline (R01398, EC 2.1.3.3). Catalysed by ornithine carbamoyltransferase: HORIV_43850.
- O-Phospho-L-homoserine => L-Threonine. O-Phospho-L-homoserine + H2O <=> L-Threonine + Orthophosphate (R01466, EC 4.2.3.1). Catalysed by threonine synthase: HORIV_06380, HORIV_06390.
- Chorismate <=> Prephenate (R01715, EC 5.4.99.5). Catalysed by chorismate mutase: HORIV_13060.
- Phenylpyruvate => L-Phenylalanine. L-Phenylalanine + 2-Oxoglutarate <=> Phenylpyruvate + L-Glutamate (R00694, EC 2.6.1.9). Catalysed by histidinol-phosphate aminotransferase: HORIV_23210, HORIV_57350.
- Prephenate => 3-(4-Hydroxyphenyl)pyruvate. Prephenate + NAD+ <=> 3-(4-Hydroxyphenyl)pyruvate + CO2 + NADH + H+ (R01728, EC 1.3.1.12). Catalysed by cyclohexadieny/prephenate dehydrogenase: HORIV_30790.
- 3-(4-Hydroxyphenyl)pyruvate => L-Tyrosine. L-Tyrosine + 2-Oxoglutarate <=> 3-(4-Hydroxyphenyl)pyruvate + L-Glutamate (R00734, EC 2.6.1.9). Catalysed by histidinol-phosphate aminotransferase: HORIV_23210, HORIV_57350.
- L-Arogenate => L-Tyrosine. L-Arogenate + NAD+ <=> L-Tyrosine + CO2 + NADH + H+ (R00732, EC 1.3.1.43). Catalysed by cyclohexadieny/prephenate dehydrogenase: HORIV_30790.
- L-Serine => O-Acetyl-L-serine. L-Serine + Acetyl-CoA <=> O-Acetyl-L-serine + CoA (R00586, EC 2.3.1.30). Catalysed by serine O-acetyltransferase: cysE (HORIV_09500).
- D-Ribose 5-phosphate => 5-Phospho-alpha-D-ribose 1-diphosphate. ATP + D-Ribose 5-phosphate <=> AMP + 5-Phospho-alpha-D-ribose 1-diphosphate (R01049, EC 2.7.6.1). Catalysed by ribose-phosphate pyrophosphokinase: prs (HORIV_48000).
- L-Aspartate 4-semialdehyde => L-2,4-Diaminobutanoate. L-Glutamate + L-Aspartate 4-semialdehyde <=> 2-Oxoglutarate + L-2,4-Diaminobutanoate (R06977, EC 2.6.1.76). Catalysed by diaminobutyrate-2-oxoglutarate transaminase: HORIV_36440.
- 3-Methyl-2-oxobutanoic acid => alpha-Isopropylmalate. alpha-Isopropylmalate + CoA <=> Acetyl-CoA + 3-Methyl-2-oxobutanoic acid + H2O (R01213, EC 2.3.3.13). Catalysed by 2-isopropylmalate synthase: leuA (HORIV_24690), leuA-2 (HORIV_52060).
- alpha-Isopropylmalate => (2R,3S)-3-Isopropylmalate. (2R,3S)-3-Isopropylmalate <=> alpha-Isopropylmalate (R10170, EC 4.2.1.33). Catalysed by 3-isopropylmalate/(R)-2-methylmalate dehydratase large subunit: leuC; 3-isopropylmalate/(R)-2-methylmalate dehydratase small subunit: leuD_1, leuD_2.
- (2R,3S)-3-Isopropylmalate => 4-Methyl-2-oxopentanoate. (2R,3S)-3-Isopropylmalate + NAD+ <=> 4-Methyl-2-oxopentanoate + CO2 + NADH + H+ (R10052, EC 1.1.1.85). Catalysed by 3-isopropylmalate dehydrogenase: HORIV_31640, HORIV_31650.
- L-Glutamate => L-Glutamine. ATP + L-Glutamate + Ammonia <=> ADP + Orthophosphate + L-Glutamine (R00253, EC 6.3.1.2). Catalysed by glutamine synthetase: glnA (HORIV_03180), HORIV_63080.
- L-Glutamine => L-Glutamate. 2 L-Glutamate + NADP+ <=> L-Glutamine + 2-Oxoglutarate + NADPH + H+ (R00114, EC 1.4.1.13). Catalysed by glutamate synthase (NADPH) large chain: HORIV_10800.
- L-Threonine <=> Glycine. L-Threonine <=> Glycine + Acetaldehyde (R00751, EC 4.1.2.48). Catalysed by threonine aldolase: ltaE_1 (HORIV_14930), ltaE_2 (HORIV_46020).
- Glycine <=> L-Serine. 5,10-Methylenetetrahydrofolate + Glycine + H2O <=> Tetrahydrofolate + L-Serine (R00945, EC 2.1.2.1). Catalysed by glycine hydroxymethyltransferase: glyA2 (HORIV_20680).
- L-Serine => Pyruvate. L-Serine <=> Pyruvate + Ammonia (R00220, EC 4.3.1.17, 4.3.1.19). Catalysed by L-serine dehydratase: HORIV_51320, HORIV_66150; threonine dehydratase: HORIV_00400, HORIV_61640.
- (S)-1-Pyrroline-5-carboxylate => L-Proline. L-Proline + NAD+ <=> (S)-1-Pyrroline-5-carboxylate + NADH + H+ (R01248, EC 1.5.1.2). Catalysed by pyrroline-5-carboxylate reductase: proC.
- O-Acetyl-L-serine => S-Sulfo-L-cysteine. O-Acetyl-L-serine + Thiosulfate <=> S-Sulfo-L-cysteine + Acetate (R03132, EC 2.5.1.144). Catalysed by S-sulfo-L-cysteine synthase (O-acetyl-L-serine-dependent): HORIV_28040.
- L-Histidinol => L-Histidine. L-Histidinol + 2 NAD+ + H2O <=> L-Histidine + 2 NADH + 2 H+ (R01158, EC 1.1.1.23). Catalysed by histidinol dehydrogenase: hisD.
- L-Leucine <=> 4-Methyl-2-oxopentanoate. L-Leucine + 2-Oxoglutarate <=> 4-Methyl-2-oxopentanoate + L-Glutamate (R01090, EC 2.6.1.42). Catalysed by branched-chain amino acid aminotransferase: HORIV_07930, HORIV_07940, HORIV_09840.

Name of this pathway: Biosynthesis of amino acids - Vreelandella olivaria
KEGG pathway hol01230
Class: Pathway map

This map presents a modular architecture of the biosynthesis pathways of twenty amino acids, which may be viewed as consisting of the core part and its extensions. The core part is the KEGG module for conversion of three-carbon compounds from glyceraldehyde-3P to pyruvate, together with the pathways around serine and glycine. This KEGG module is the most conserved one in the KEGG MODULE database and is found in almost all the completely sequenced genomes. The extensions are the pathways containing the reaction modules RM001, RM033, RM032, and RM002 for biosynthesis of branched-chain amino acids (left) and basic amino acids (bottom), and the pathways for biosynthesis of histidine and aromatic amino acids (top right). It is interesting to note that the so-called essential amino acids that cannot be synthesized in human and other organisms generally appear in these extensions. Furthermore, the bottom extension of basic amino acids appears to be most divergent containing multiple pathways for lysine biosynthesis and multiple gene sets for arginine biosynthesis.

## Modules complete in this genome
- Tryptophan biosynthesis, chorismate => tryptophan (M00023)
- Histidine biosynthesis, PRPP => histidine (M00026)
- Ornithine biosynthesis, glutamate => ornithine (M00028)
- Ectoine biosynthesis, aspartate => ectoine (M00033)
- Citrate cycle, first carbon oxidation, oxaloacetate => 2-oxoglutarate (M00010)
- Glycolysis, core module involving three-carbon compounds (M00002)
- PRPP biosynthesis, ribose-5P => PRPP (M00005)
- Proline biosynthesis, glutamate => proline (M00015)
- Methionine biosynthesis, aspartate => homoserine => methionine (M00017)
- Threonine biosynthesis, aspartate => homoserine => threonine (M00018)
- Leucine biosynthesis, 2-oxoisovalerate => 2-oxoisocaproate (M00432)
